374_genome (pavan-kumar-s/community_modelling): genome-scale metabolic model of an organism or community that the file does not name
File HDC_374_genome.xml in the GitHub repository pavan-kumar-s/community_modelling.
gapseq version: 1.2 098aee6a; Sequence DB md5sum: bf8ba98 (2022-12-19, Bacteria)

The model has 1349 reactions, 1177 metabolites and 417 genes. Metabolites by compartment: cytosol 1021, extracellular space 152, periplasm 4.

Subsystems (reactions, genes):
- Reactions with no subsystem: 436, 66
- Exchange and demand reactions: 151, 0
- serotonin degradation: 60, 4
- noradrenaline and adrenaline degradation: 60, 4
- palmitate biosynthesis II (type II fatty acid synthase): 55, 6
- stearate biosynthesis II (bacteria and plants): 55, 6
- palmitoleate biosynthesis I (from (5Z)-dodec-5-enoate): 55, 6
- anteiso-branched-chain fatty acid biosynthesis: 53, 6
- odd iso-branched-chain fatty acid biosynthesis: 53, 6
- even iso-branched-chain fatty acid biosynthesis: 53, 6
- fatty acid elongation -- saturated: 52, 5
- streptorubin B biosynthesis: 51, 5
- mycolate biosynthesis: 51, 5
- heterolactic fermentation: 49, 15
- (5Z)-dodecenoate biosynthesis I: 49, 5
- 8-amino-7-oxononanoate biosynthesis I: 49, 5
- gondoate biosynthesis (anaerobic): 49, 5
- oleate biosynthesis IV (anaerobic): 49, 5
- (5Z)-dodecenoate biosynthesis II: 49, 5
- mixed acid fermentation: 47, 14
- L-tryptophan degradation X (mammalian, via tryptamine): 47, 5
- tetradecanoate biosynthesis (mitochondria): 47, 5
- ethanol degradation II: 45, 3
- cis-vaccenate biosynthesis: 44, 5
- glycolysis I (from glucose 6-phosphate): 43, 12
- putrescine degradation III: 43, 2
- dopamine degradation: 43, 2
- aromatic biogenic amine degradation (bacteria): 43, 2
- glycolysis III (from glucose): 42, 11
- phytol degradation: 42, 3
- octanoyl-[acyl-carrier protein] biosynthesis (mitochondria, yeast): 41, 4
- palmitate biosynthesis I (type I fatty acid synthase): 40, 5
- glycolysis II (from fructose 6-phosphate): 39, 11
- glycolysis IV (plant cytosol): 36, 11
- Entner-Doudoroff pathway III (semi-phosphorylative): 36, 4
- fatty acid biosynthesis initiation (type I): 35, 7
- salidroside biosynthesis: 35, 3
- ethanol degradation IV: 31, 2
- ethanol degradation III: 28, 1
- 1,3-propanediol biosynthesis (engineered): 28, 6
- stearate biosynthesis III (fungi): 28, 4
- mitochondrial NADPH production (yeast): 27, 5
- BIFIDOSHUNT2: 27, 11
- Bifidobacterium shunt: 26, 11
- sphingosine and sphingosine-1-phosphate metabolism: 26, 4
- histamine degradation: 26, 2
- octane oxidation: 25, 1
- fatty acid alpha-oxidation I (plants): 25, 1
- alkane oxidation: 25, 1
- fatty acid alpha-oxidation II: 25, 1
- ceramide degradation by alpha-oxidation: 25, 1
- ceramide and sphingolipid recycling and degradation (yeast): 25, 1
- hypotaurine degradation: 25, 1
- limonene degradation IV (anaerobic): 25, 1
- petroselinate biosynthesis: 25, 4
- glycogen degradation I: 24, 8
- L-glutamine biosynthesis III: 22, 8
- L-tryptophan degradation V (side chain pathway): 22, 3
- formaldehyde assimilation II (assimilatory RuMP Cycle): 22, 5
- glycolysis V (Pyrococcus): 21, 6
- pyruvate fermentation to ethanol I: 21, 5
- acetylene degradation: 21, 7
- ethanolamine utilization: 21, 7
- L-phenylalanine degradation IV (mammalian, via side chain): 21, 3
- phenylethanol biosynthesis: 21, 3
- pyruvate fermentation to ethanol III: 20, 5
- sucrose biosynthesis II: 20, 7
- L-tyrosine degradation III: 20, 4
- L-phenylalanine degradation III: 20, 4
- L-valine degradation II: 20, 3
- L-leucine degradation III: 20, 3
- L-isoleucine degradation II: 20, 3
- homocysteine and cysteine interconversion: 20, 6
- tRNA charging: 20, 23
- guanine and guanosine salvage II: 19, 4
- gluconeogenesis I: 19, 9
- ethanol degradation I: 19, 4
- (S)-propane-1,2-diol degradation: 19, 5
- L-methionine biosynthesis I: 19, 5
- L-methionine biosynthesis II (plants): 19, 5
- gluconeogenesis III: 18, 8
- L-tryptophan degradation VI (via tryptamine): 18, 1
- melatonin degradation II: 18, 1
- TYR-DEG-4HPAC: 18, 1
- reductive TCA cycle I: 17, 4
- anaerobic energy metabolism (invertebrates, cytosol): 17, 5
- L-methionine degradation III: 17, 2
- pyruvate fermentation to ethanol II: 17, 2
- acetaldehyde biosynthesis I: 17, 2
- 3-methylbutanol biosynthesis (engineered): 17, 2
- pyruvate fermentation to isobutanol (engineered): 17, 2
- butanol and isobutanol biosynthesis (engineered): 17, 2
- methylaspartate cycle: 16, 5
- partial TCA cycle (obligate autotrophs): 16, 5
- adenosine nucleotides degradation I: 16, 5
- alpha-tomatine degradation: 15, 4
- linamarin degradation: 15, 4
- coumarin biosynthesis (via 2-coumarate): 15, 4
- lotaustralin degradation: 15, 4
- cellulose degradation II (fungi): 15, 4
- linustatin bioactivation: 15, 4
- neolinustatin bioactivation: 15, 4
- firefly bioluminescence: 15, 4
- TCA cycle IV (2-oxoglutarate decarboxylase): 15, 4
- TCA cycle V (2-oxoglutarate synthase): 15, 4
- TCA cycle VII (acetate-producers): 15, 4
- TCA cycle VI (Helicobacter): 15, 4
- TCA cycle I (prokaryotic): 15, 4
- glycogen degradation II: 15, 5
- seleno-amino acid biosynthesis (plants): 15, 7
- NAD(P)/NADPH interconversion: 14, 5
- PEPTIDOGLYCANSYN-PWY2: 14, 11
- starch biosynthesis: 14, 5
- guanosine nucleotides degradation II: 14, 4
- guanosine nucleotides degradation I: 14, 4
- Rubisco shunt: 13, 4
- sucrose degradation II (sucrose synthase): 13, 4
- UDP-N-acetyl-D-galactosamine biosynthesis II: 13, 5
- NADH to cytochrome bd oxidase electron transfer I: 13, 4
- NADH to cytochrome bo oxidase electron transfer I: 13, 4
- succinate to cytochrome c oxidase via plastocyanin: 13, 4
- aerobic respiration I (cytochrome c): 13, 4
- aerobic respiration III (alternative oxidase pathway): 13, 4
- Fe(II) oxidation: 13, 4
- Entner-Doudoroff pathway II (non-phosphorylative): 12, 4
- sucrose degradation III (sucrose invertase): 12, 5
- UDP-N-acetyl-D-glucosamine biosynthesis II: 12, 4
- sucrose degradation IV (sucrose phosphorylase): 12, 3
- Calvin-Benson-Bassham cycle: 12, 6
- formaldehyde assimilation III (dihydroxyacetone cycle): 12, 6
- muropeptide degradation: 12, 1
- glutathione degradation (DUG pathway-yeast): 12, 1
- folate transformations II: 12, 4
- starch degradation V: 12, 5
- fatty acid biosynthesis initiation I: 12, 4
- UMP biosynthesis II: 11, 8
- C4 photosynthetic carbon assimilation cycle, PEPCK type: 11, 6
- L-arginine biosynthesis II (acetyl cycle): 11, 10
- L-arginine biosynthesis III (via N-acetyl-L-citrulline): 11, 9
- FOLATE-SYN-GS1: 11, 2
- N10-formyl-tetrahydrofolate biosynthesis: 11, 3
- mandelate degradation I: 11, 1
- adenine salvage: 10, 3
- C4 photosynthetic carbon assimilation cycle, NAD-ME type: 10, 5
- UDP-N-acetylmuramoyl-pentapeptide biosynthesis II (lysine-containing): 10, 9
- UDP-N-acetylmuramoyl-pentapeptide biosynthesis I (meso-diaminopimelate containing): 10, 9
- peptidoglycan recycling I: 10, 8
- PWY66-429: 10, 5
- glycogen biosynthesis I (from ADP-D-Glucose): 10, 4
- m-cresol degradation: 10, 3
- 2,5-xylenol and 3,5-xylenol degradation: 10, 3
- starch degradation I: 9, 3
- pyridine nucleotide cycling (plants): 9, 4
- NAD de novo biosynthesis I (from aspartate): 9, 5
- UMP biosynthesis I: 9, 7
- L-arginine biosynthesis IV (archaebacteria): 9, 9
- UMP biosynthesis III: 9, 7
- D-galactose degradation I (Leloir pathway): 9, 3
- TCA cycle II (plants and fungi): 9, 4
- TCA cycle III (animals): 9, 4
- UDP-N-acetyl-D-glucosamine biosynthesis I: 9, 5
- starch degradation III: 9, 4
- di-trans,poly-cis-undecaprenyl phosphate biosynthesis: 9, 2
- NAD/NADP-NADH/NADPH cytosolic interconversion (yeast): 8, 2
- glucose and glucose-1-phosphate degradation: 8, 1
- trehalose degradation V: 8, 1
- GDP-glucose biosynthesis: 8, 1
- glyoxylate cycle: 8, 3
- L-asparagine degradation III (mammalian): 8, 3
- UDP-N-acetylmuramoyl-pentapeptide biosynthesis III (meso-diaminopimelate containing): 8, 7
- pyruvate fermentation to butanol I: 8, 6
- pentose phosphate pathway (non-oxidative branch) II: 8, 3
- glucosylglycerol biosynthesis: 8, 3
- dTMP de novo biosynthesis (mitochondrial): 8, 2
- L-histidine biosynthesis: 8, 6
- 1,3-dimethylbenzene degradation to 3-methylbenzoate: 8, 3
- 1,4-dimethylbenzene degradation to 4-methylbenzoate: 8, 3
- 3-chlorotoluene degradation II: 8, 3
- salicortin biosynthesis: 8, 3
- salicin biosynthesis: 8, 3
- toluene degradation to benzoate: 8, 3
- reductive TCA cycle II: 8, 2
- beta-D-glucuronide and D-glucuronate degradation: 8, 2
- BAI-PWY: 8, 4
- methylerythritol phosphate pathway I: 8, 4
- methylerythritol phosphate pathway II: 8, 5
- NAD salvage pathway V (PNC V cycle): 7, 3
- NAD salvage pathway I (PNC VI cycle): 7, 3
- S-adenosyl-L-methionine salvage I: 7, 3
- PWY-6151-GS: 7, 3
- adenine and adenosine salvage III: 7, 2
- guanine and guanosine salvage: 7, 2
- (S)-lactate fermentation to propanoate, acetate and hydrogen: 7, 6
- purine nucleobases degradation II (anaerobic): 7, 7
- L-aspartate degradation I: 7, 2
- L-aspartate biosynthesis: 7, 2
- L-glutamate degradation II: 7, 2
- L-aspartate degradation II: 7, 2
- sulfolactate degradation III: 7, 2
- (R)-cysteate degradation: 7, 2
- coenzyme M biosynthesis II: 7, 2
- THRBIOSYN-GS: 7, 5
- GDP-mannose biosynthesis: 7, 3
- glucosinolate biosynthesis from homomethionine: 7, 4
- glucosinolate biosynthesis from phenylalanine: 7, 4
- glutathione-mediated detoxification I: 7, 4
- glucosinolate biosynthesis from tryptophan: 7, 4
- glutathione-mediated detoxification II: 7, 4
- glucosinolate biosynthesis from tyrosine: 7, 4
- felinine and 3-methyl-3-sulfanylbutan-1-ol biosynthesis: 7, 4
- glucosinolate biosynthesis from dihomomethionine: 7, 4
- glucosinolate biosynthesis from trihomomethionine: 7, 4
- glucosinolate biosynthesis from tetrahomomethionine: 7, 4
- glucosinolate biosynthesis from pentahomomethionine: 7, 4
- glucosinolate biosynthesis from hexahomomethionine: 7, 4
- sucrose degradation V (sucrose alpha-glucosidase): 7, 5
- glycogen biosynthesis III (from alpha-maltose 1-phosphate): 7, 2
- LNT-DEGRADATION: 7, 3
- poly(ribitol phosphate) wall teichoic acid biosynthesis I (B. subtilis): 6, 34
- poly(ribitol phosphate) wall teichoic acid biosynthesis II (S. aureus): 6, 34
- adenine and adenosine salvage II: 6, 3
- L-isoleucine biosynthesis V: 6, 1
- L-citrulline biosynthesis: 6, 6
- L-ornithine biosynthesis I: 6, 4
- stachyose degradation: 6, 3
- UDP-alpha-D-glucose biosynthesis I: 6, 2
- formaldehyde assimilation I (serine pathway): 6, 4
- L-cysteine biosynthesis I: 6, 4
- UDP-N-acetyl-D-galactosamine biosynthesis III: 6, 2
- 1,5-anhydrofructose degradation: 6, 2
- L-cysteine biosynthesis III (from L-homocysteine): 6, 6
- tetrahydrofolate biosynthesis: 6, 1
- inosine-5'-phosphate biosynthesis I: 6, 4
- IMPSYN-HIGH-HCO3: 6, 4
- benzoate biosynthesis II (CoA-independent, non-beta-oxidative): 6, 1
- D-phenylglycine degradation: 6, 1
- pyrimidine deoxyribonucleotides de novo biosynthesis II: 6, 2
- bile acids epimerization: 6, 2
- bile acids deconjugation: 6, 1
- bile acid 7alpha-dehydroxylation: 6, 3
- bile acid 7beta-dehydroxylation: 6, 2
- acyl-[acyl-carrier protein] thioesterase pathway: 6, 1
- oleate biosynthesis I (plants): 6, 1
- palmitoleate biosynthesis II (plants and bacteria): 6, 1
- bacterial bioluminescence: 6, 1
- mycobacterial sulfolipid biosynthesis: 6, 1
- pyrimidine deoxyribonucleotides biosynthesis from CTP: 5, 33
- poly(glycerol phosphate) wall teichoic acid biosynthesis: 5, 32
- adenosine ribonucleotides de novo biosynthesis: 5, 3
- NAD biosynthesis from 2-amino-3-carboxymuconate semialdehyde: 5, 3
- urea cycle: 5, 4
- UTP and CTP de novo biosynthesis: 5, 3
- L-ornithine biosynthesis II: 5, 7
- nitrate reduction V (assimilatory): 5, 7
- trehalose degradation I (low osmolarity): 5, 1
- nicotine biosynthesis: 5, 3
- tetrahydromonapterin biosynthesis: 5, 1
- erythro-tetrahydrobiopterin biosynthesis I: 5, 1
- 6-hydroxymethyl-dihydropterin diphosphate biosynthesis I: 5, 1
- preQ0 biosynthesis: 5, 1
- threo-tetrahydrobiopterin biosynthesis: 5, 1
- drosopterin and aurodrosopterin biosynthesis: 5, 1
- 6-hydroxymethyl-dihydropterin diphosphate biosynthesis IV (Plasmodium): 5, 1
- luteolin triglucuronide degradation: 5, 2
- chitin derivatives degradation: 5, 3
- chitobiose degradation: 5, 8
- LWP-GS: 5, 3
- streptomycin biosynthesis: 5, 1
- CDP-6-deoxy-D-gulose biosynthesis: 5, 1
- N-acetyl-D-galactosamine degradation: 5, 6
- D-galactosamine and N-acetyl-D-galactosamine degradation: 5, 6
- 5-aminoimidazole ribonucleotide biosynthesis I: 5, 3
- inosine-5'-phosphate biosynthesis II: 5, 3
- inosine-5'-phosphate biosynthesis III: 5, 4
- guanosine ribonucleotides de novo biosynthesis: 5, 2
- L-threonine degradation III (to methylglyoxal): 5, 3
- peptidoglycan maturation (meso-diaminopimelate containing): 5, 2
- reductive acetyl coenzyme A pathway I (homoacetogenic bacteria): 4, 4
- NAD salvage pathway II (PNC IV cycle): 4, 2
- Dummy subsystem: 4, 5
- S-adenosyl-L-methionine cycle II: 4, 1
- adenine and adenosine salvage I: 4, 2
- (aminomethyl)phosphonate degradation: 4, 2
- glyphosate degradation III: 4, 2
- L-threonine degradation IV: 4, 3
- 2'-deoxy-alpha-D-ribose 1-phosphate degradation: 4, 3
- gallate degradation III (anaerobic): 4, 5
- L-Ndelta-acetylornithine biosynthesis: 4, 2
- nitrate reduction VI (assimilatory): 4, 6
- ammonia assimilation cycle II: 4, 2
- L-asparagine biosynthesis III (tRNA-dependent): 4, 7
- D-galactose detoxification: 4, 2
- mycolyl-arabinogalactan-peptidoglycan complex biosynthesis: 4, 3
- L-lysine biosynthesis I: 4, 4
- L-homoserine biosynthesis: 4, 3
- L-lysine biosynthesis II: 4, 4
- L-lysine biosynthesis VI: 4, 4
- L-serine biosynthesis I: 4, 2
- seleno-amino acid detoxification and volatilization I: 4, 2
- seleno-amino acid detoxification and volatilization III: 4, 2
- L-methionine degradation II: 4, 2
- dimethyl sulfide biosynthesis from methionine: 4, 2
- 4-hydroxybenzoate biosynthesis I (eukaryotes): 4, 2
- L-phenylalanine biosynthesis III (cytosolic, plants): 4, 2
- L-lysine biosynthesis IV: 4, 1
- coenzyme B biosynthesis: 4, 1
- L-lysine biosynthesis V: 4, 1
- traumatin and (Z)-3-hexen-1-yl acetate biosynthesis: 4, 3
- detoxification of reactive carbonyls in chloroplasts: 4, 3
- ethylene glycol biosynthesis (engineered): 4, 3
- N-acetylglucosamine degradation I: 4, 2
- D-sorbitol biosynthesis I: 4, 1
- sucrose biosynthesis III: 4, 1
- formaldehyde oxidation I: 4, 1
- folate transformations I: 4, 2
- sedoheptulose bisphosphate bypass: 4, 1
- 5-aminoimidazole ribonucleotide biosynthesis II: 4, 3
- L-leucine degradation I: 4, 2
- inosine 5'-phosphate degradation: 4, 3
- D-galacturonate degradation I: 4, 1
- pectin degradation II: 4, 1
- methylglyoxal degradation VI: 4, 1
- ethylene glycol degradation: 4, 1
- L-lactaldehyde degradation (anaerobic): 4, 1
- FUCDEGRA-NP: 4, 1
- pyridoxal 5'-phosphate biosynthesis I: 4, 3
- phenylethylamine degradation I: 4, 1
- iso-bile acids biosynthesis I: 4, 1
- ferulate and sinapate biosynthesis: 4, 1
- choline biosynthesis III: 4, 1
- phosphatidylcholine biosynthesis I: 4, 1
- phosphatidylcholine biosynthesis II: 4, 1
- diacylglycerol biosynthesis (PUFA enrichment in oilseed): 4, 1
- phosphatidylcholine resynthesis via glycerophosphocholine: 4, 1
- ricinoleate biosynthesis: 4, 1
- plasmalogen biosynthesis I (aerobic): 4, 1
- anandamide biosynthesis I: 4, 1
- anandamide biosynthesis II: 4, 1
- palmitoyl ethanolamide biosynthesis: 4, 1
- starch degradation II: 4, 2
- adenosine deoxyribonucleotides de novo biosynthesis II: 4, 1
- guanosine deoxyribonucleotides de novo biosynthesis II: 4, 1
- superoxide radicals degradation: 3, 1
- methanol oxidation to formaldehyde IV: 3, 1
- PWY2: 3, 1
- UTP and CTP dephosphorylation II: 3, 32
- pyrimidine deoxyribonucleotides de novo biosynthesis I: 3, 32
- UTP and CTP dephosphorylation I: 3, 32
- pyrimidine deoxyribonucleotides de novo biosynthesis IV: 3, 32
- molybdenum cofactor biosynthesis: 3, 33
- EXC-STARCH-N27: 3, 34
- ethylene biosynthesis I (plants): 3, 2
- reductive monocarboxylic acid cycle: 3, 2
- L-lysine fermentation to acetate and butanoate: 3, 4
- tetracenomycin C biosynthesis: 3, 1
- acetate conversion to acetyl-CoA: 3, 0
- lupulone and humulone biosynthesis: 3, 0
- colupulone and cohumulone biosynthesis: 3, 0
- cis-genanyl-CoA degradation: 3, 0
- chitin degradation to ethanol: 3, 0
- adlupulone and adhumulone biosynthesis: 3, 0
- L-proline biosynthesis I: 3, 2
- L-glutamine biosynthesis I: 3, 1
- nitrate reduction II (assimilatory): 3, 1
- L-asparagine biosynthesis I: 3, 3
- UDP-alpha-D-galactose biosynthesis: 3, 1
- trehalose degradation II (cytosolic): 3, 0
- trehalose degradation IV: 3, 0
- purine nucleobases degradation I (anaerobic): 3, 5
- ppGpp biosynthesis: 3, 1
- L-lysine biosynthesis III: 3, 3
- dipicolinate biosynthesis: 3, 3
- L-homocysteine biosynthesis: 3, 3
- S-methyl-5-thio-alpha-D-ribose 1-phosphate degradation II: 3, 3
- S-methyl-5-thio-alpha-D-ribose 1-phosphate degradation III: 3, 3
- L-phenylalanine degradation II (anaerobic): 3, 2
- L-phenylalanine biosynthesis I: 3, 2
- L-phenylalanine degradation VI (Stickland reaction): 3, 2
- L-histidine degradation V: 3, 3
- PWY-8086-GS: 3, 2
- D-sorbitol degradation I: 3, 1
- mannitol cycle: 3, 1
- sucrose degradation VII (sucrose 3-dehydrogenase): 3, 1
- sucrose degradation I (sucrose phosphotransferase): 3, 1
- CMP-legionaminate biosynthesis I: 3, 3
- beta-(1,4)-mannan degradation: 3, 2
- beta-1,4-D-mannosyl-N-acetyl-D-glucosamine degradation: 3, 2
- L-cysteine biosynthesis IX (Trichomonas vaginalis): 3, 2
- formate assimilation into 5,10-methylenetetrahydrofolate: 3, 2
- L-arabinose degradation II: 3, 5
- lactose and galactose degradation I: 3, 9
- L-alanine biosynthesis I: 3, 1
- L-isoleucine degradation I: 3, 1
- L-isoleucine biosynthesis I (from threonine): 3, 1
- L-leucine biosynthesis: 3, 1
- L-isoleucine biosynthesis II: 3, 1
- L-isoleucine biosynthesis III: 3, 1
- L-isoleucine biosynthesis IV: 3, 1
- L-leucine degradation IV (Stickland reaction): 3, 1
- L-valine degradation III (oxidative Stickland reaction): 3, 1
- PWY-8184: 3, 1
- L-leucine degradation V (oxidative Stickland reaction): 3, 1
- L-valine degradation I: 3, 1
- L-valine biosynthesis: 3, 1
- hydrogen sulfide biosynthesis II (mammalian): 3, 2
- autoinducer AI-2 biosynthesis I: 3, 2
- autoinducer AI-2 biosynthesis II (Vibrio): 3, 2
- L-threonine biosynthesis: 3, 2
- uracil degradation I (reductive): 3, 1
- thymine degradation: 3, 1
- cyanide detoxification I: 3, 1
- cyanide degradation: 3, 1
- coenzyme A biosynthesis I (prokaryotic): 3, 1
- thiamine salvage IV (yeast): 3, 2
- thiamine formation from pyrithiamine and oxythiamine (yeast): 3, 2
- L-selenocysteine biosynthesis I (bacteria): 3, 3
- 4-amino-2-methyl-5-diphosphomethylpyrimidine biosynthesis: 3, 2
- cob(II)yrinate a,c-diamide biosynthesis II (late cobalt incorporation): 3, 2
- adenosylcobinamide-GDP biosynthesis from cobyrinate a,c-diamide: 3, 2
- thiazole component of thiamine diphosphate biosynthesis II: 3, 2
- thiazole component of thiamine diphosphate biosynthesis I: 3, 2
- THIAZOLE-SYN-GS1: 3, 2
- thioredoxin pathway: 3, 1
- biotin-carboxyl carrier protein assembly: 3, 3
- 3-hydroxypropanoate cycle: 3, 3
- glyoxylate assimilation: 3, 3
- 3-hydroxypropanoate/4-hydroxybutanate cycle: 3, 3
- lychnose and isolychnose biosynthesis: 2, 1
- stellariose and mediose biosynthesis: 2, 1
- arsenic detoxification (yeast): 2, 34
- arsenate detoxification III (mycothiol): 2, 34
- oleandomycin activation/inactivation: 2, 31
- arsenate detoxification II: 2, 34
- PI-ABC-TRANS: 2, 40
- polyphosphate metabolism: 2, 1
- NAD biosynthesis III (from nicotinamide): 2, 1
- NAD salvage pathway IV (from nicotinamide riboside): 2, 1
- L-methionine degradation I (to L-homocysteine): 2, 1
- 2'-deoxymugineic acid phytosiderophore biosynthesis: 2, 1
- S-adenosyl-L-methionine biosynthesis: 2, 1
- C4 photosynthetic carbon assimilation cycle, NADP-ME type: 2, 2
- 2-aminoethylphosphonate degradation I: 2, 2
- 2-hydroxypenta-2,4-dienoate degradation: 2, 2
- triethylamine degradation: 2, 2
- 2-deoxy-D-ribose degradation I: 2, 2
- sulfoacetaldehyde degradation IV: 2, 2
- methanogenesis from acetate: 2, 3
- acetate and ATP formation from acetyl-CoA I: 2, 3
- pyruvate fermentation to acetate II: 2, 3
- L-alanine degradation II (to D-lactate): 2, 2
- L-glutamate biosynthesis II: 2, 5
- L-glutamate degradation V (via hydroxyglutarate): 2, 2
- 4-aminobutanoate degradation V: 2, 2
- L-glutamate degradation X: 2, 5
- L-glutamate degradation XI (reductive Stickland reaction): 2, 2
- L-glutamate biosynthesis I: 2, 8
- glutaminyl-tRNAgln biosynthesis via transamidation: 2, 5
- PWY-8189: 2, 2
- ectoine biosynthesis: 2, 2
- 3-dehydroquinate biosynthesis II (archaea): 2, 2
- spermidine biosynthesis II: 2, 2
- norspermidine biosynthesis: 2, 2
- grixazone biosynthesis: 2, 2
- L-methionine biosynthesis IV: 2, 2
- platensimycin biosynthesis: 2, 2
- PWY-6559-2: 2, 2
- CMP phosphorylation: 2, 2
- L-ornithine degradation II (Stickland reaction): 2, 3
- PWY-8187: 2, 3
- (S)-reticuline biosynthesis I: 2, 1
- rosmarinic acid biosynthesis I: 2, 1
- L-tryptophan degradation VIII (to tryptophol): 2, 1
- L-tyrosine degradation II: 2, 1
- indole-3-acetate biosynthesis II: 2, 1
- 4-hydroxyphenylpyruvate biosynthesis: 2, 1
- L-tyrosine degradation IV (to 4-methylphenol): 2, 1
- atromentin biosynthesis: 2, 1
- L-tyrosine degradation V (Stickland reaction): 2, 1
- indole-3-acetate biosynthesis VI (bacteria): 2, 1
- L-tryptophan degradation IV (via indole-3-lactate): 2, 1
- L-tyrosine degradation I: 2, 1
- L-tyrosine biosynthesis I: 2, 1
- PWY-8017-2: 2, 1
- pyruvate fermentation to lactate: 2, 1
- glycine biosynthesis IV: 2, 1
- chitin degradation I (archaea): 2, 1
- D-mannose degradation I: 2, 1
- mannitol degradation II: 2, 1
- mannitol biosynthesis: 2, 1
- PWY3O-1743: 2, 1
- urea degradation I: 2, 2
- CDP-diacylglycerol biosynthesis II: 2, 1
- CDP-diacylglycerol biosynthesis I: 2, 1
- CDP-diacylglycerol biosynthesis III: 2, 1
- putrescine degradation I: 2, 1
- L-lysine degradation I: 2, 1
- putrescine degradation IV: 2, 1
- putrescine degradation V: 2, 1
- L-lysine degradation X: 2, 1
- L-threonine degradation I: 2, 3
- D-galactose degradation IV: 2, 4
- PRPP biosynthesis: 2, 1
- purine ribonucleosides degradation: 2, 1
- galactitol degradation: 2, 4
- 4-amino-2-methyl-5-diphosphomethylpyrimidine biosynthesis II: 2, 2
- pyrimidine ribonucleosides salvage II: 2, 1
- pyrimidine ribonucleosides salvage III: 2, 1
- nitric oxide biosynthesis II (mammals): 2, 2
- canavanine biosynthesis: 2, 2
- pyruvate fermentation to butanol II (engineered): 2, 1
- formaldehyde oxidation VII (THF pathway): 2, 1
- xanthine and xanthosine salvage: 2, 2
- 4-hydroxymandelate degradation: 2, 1
- 4-hydroxybenzoate biosynthesis IV (plants): 2, 1
- 4-nitrotoluene degradation I: 2, 2
- p-cymene degradation to p-cumate: 2, 2
- (-)-dehydrodiconiferyl alcohol degradation: 2, 2
- aminopropanol phosphate biosynthesis II: 2, 4
- photorespiration: 2, 1
- Rapoport-Luebering glycolytic shunt: 2, 1
- pentose phosphate pathway (non-oxidative branch): 2, 1
- pentose phosphate pathway (partial): 2, 1
- 2-deoxy-D-glucose 6-phosphate degradation: 2, 1
- tetrahydrofolate salvage from 5,10-methenyltetrahydrofolate: 2, 1
- chorismate biosynthesis from 3-dehydroquinate: 2, 2
- caffeine degradation III (bacteria, via demethylation): 2, 2
- guanosine nucleotides degradation III: 2, 2
- theophylline degradation: 2, 2
- adenosine nucleotides degradation II: 2, 2
- 3-dehydroquinate biosynthesis I: 2, 2
- N-acetylneuraminate and N-acetylmannosamine degradation I: 2, 1
- pyrimidine deoxyribonucleosides salvage: 2, 1
- dTDP-L-rhamnose biosynthesis: 2, 2
- dTDP-D-forosamine biosynthesis: 2, 2
- dTDP-D-desosamine biosynthesis: 2, 2
- dTDP-3-acetamido-alpha-D-fucose biosynthesis: 2, 2
- dTDP-D-olivose, dTDP-D-oliose and dTDP-D-mycarose biosynthesis: 2, 2
- dTDP-L-olivose biosynthesis: 2, 2
- dTDP-L-mycarose biosynthesis: 2, 2
- dTDP-L-megosamine biosynthesis: 2, 2
- dTDP-4-O-demethyl-beta-L-noviose biosynthesis: 2, 2
- dTDP-D-beta-fucofuranose biosynthesis: 2, 2
- dTDP-N-acetylthomosamine biosynthesis: 2, 2
- dTDP-N-acetylviosamine biosynthesis: 2, 2
- dTDP-3-acetamido-3,6-dideoxy-alpha-D-glucose biosynthesis: 2, 2
- dTDP-6-deoxy-alpha-D-allose biosynthesis: 2, 2
- dTDP-alpha-D-mycaminose biosynthesis: 2, 2
- dTDP-beta-L-4-epi-vancosamine biosynthesis: 2, 2
- dTDP-beta-L-digitoxose biosynthesis: 2, 2
- dTDP-D-ravidosamine and dTDP-4-acetyl-D-ravidosamine biosynthesis: 2, 2
- dTDP-L-daunosamine biosynthesis: 2, 2
- glycerol degradation III: 2, 3
- D-fructuronate degradation: 2, 2
- phytate degradation I: 2, 1
- hydroxymethylpyrimidine salvage: 2, 1
- L-selenocysteine biosynthesis II (archaea and eukaryotes): 2, 2
- ISOBILE-BIOSYN: 2, 1
- adenosylcobalamin biosynthesis from adenosylcobinamide-GDP I: 2, 1
- adeninyl adenosylcobamide biosynthesis from adenosylcobinamide-GDP: 2, 1
- 2-methyladeninyl adenosylcobamide biosynthesis from adenosylcobinamide-GDP: 2, 1
- 5-methoxy-6-methylbenzimidazolyl adenosylcobamide biosynthesis from adenosylcobinamide-GDP: 2, 1
- 5-methoxybenzimidazolyl adenosylcobamide biosynthesis from adenosylcobinamide-GDP: 2, 1
- 5-methylbenzimidazolyl adenosylcobamide biosynthesis from adenosylcobinamide-GDP: 2, 1
- 5-hydroxybenzimidazolyl adenosylcobamide biosynthesis from adenosylcobinamide-GDP: 2, 1
- benzimidazolyl adenosylcobamide biosynthesis from adenosylcobinamide-GDP: 2, 1
- adenosylcobinamideGDP salvage from cobinamide II: 2, 1
- candicidin biosynthesis: 2, 2
- PWY1YI0-6: 2, 4
- vitamin K-epoxide cycle: 2, 4
- MQL6-NADH-OXIDO: 2, 4
- pyruvate fermentation to butanoate: 2, 2
- mRNA capping I: 2, 3
- cob(II)yrinate a,c-diamide biosynthesis I (early cobalt insertion): 2, 2
- glycogen biosynthesis II (from UDP-D-Glucose): 2, 1
- coumestrol biosynthesis: 2, 2
- daidzin and daidzein degradation: 2, 2
- [2Fe-2S] iron-sulfur cluster biosynthesis: 2, 1
- bis(guanylyl molybdopterin) cofactor sulfurylation: 2, 1
- cytidylyl molybdenum cofactor sulfurylation: 2, 1
- alkylnitronates degradation: 1, 1
- pyrimidine deoxyribonucleotides de novo biosynthesis III: 1, 31
- ATP biosynthesis: 1, 31
- NA-F0F1ATPSYN: 1, 31
- L-glutamate biosynthesis IV: 1, 5
- L-glutamine degradation II: 1, 4
- carbon tetrachloride degradation II: 1, 2
- guadinomine B biosynthesis: 1, 1
- sulfoacetaldehyde degradation I: 1, 1
- sulfolactate degradation II: 1, 1
- L-glutamate degradation I: 1, 1
- ethene biosynthesis IV (engineered): 1, 1
- L-glutamate biosynthesis III: 1, 5
- L-glutamine degradation I: 1, 3
- L-alanine degradation III: 1, 1
- L-alanine biosynthesis II: 1, 1
- PWY-8188: 1, 1
- trans-4-hydroxy-L-proline degradation II: 1, 1
- L-arabinose degradation III: 1, 1
- D-arabinose degradation III: 1, 1
- D-galacturonate degradation II: 1, 1
- D-galactarate degradation II: 1, 1
- D-glucarate degradation II: 1, 1
- D-glucuronate degradation II: 1, 1
- D-xylose degradation III: 1, 1
- L-lyxonate degradation: 1, 1
- D-xylose degradation V: 1, 1
- oxalate degradation IV: 1, 2
- type I lipoteichoic acid biosynthesis (S. aureus): 1, 1
- glycine degradation (Stickland reaction): 1, 2
- CO2 fixation into oxaloacetate (anaplerotic): 1, 1
- L-alanine degradation I: 1, 1
- ansatrienin biosynthesis: 1, 1
- PWY-8072: 1, 1
- UDP-N-acetyl-D-galactosamine biosynthesis I: 1, 1
- teichuronic acid biosynthesis (B. subtilis 168): 1, 1
- L-asparagine biosynthesis II: 1, 1
- L-asparagine degradation I: 1, 1
- L-arginine degradation I (arginase pathway): 1, 0
- L-arginine degradation VII (arginase 3 pathway): 1, 0
- L-arginine degradation VI (arginase 2 pathway): 1, 0
- canavanine degradation: 1, 0
- putrescine biosynthesis III: 1, 0
- PWY4: 1, 2
- D-cycloserine biosynthesis: 1, 1
- L-cysteine biosynthesis VII (from S-sulfo-L-cysteine): 1, 1
- N-3-oxalyl-L-2,3-diaminopropanoate biosynthesis: 1, 1
- betanidin degradation: 1, 1
- matairesinol biosynthesis: 1, 1
- sesamin biosynthesis: 1, 1
- justicidin B biosynthesis: 1, 1
- baicalein degradation (hydrogen peroxide detoxification): 1, 1
- L-homophenylalanine biosynthesis: 1, 2
- jadomycin biosynthesis: 1, 3
- glycerol-3-phosphate shuttle: 1, 1
- phosphatidate biosynthesis (yeast): 1, 1
- glycerol degradation I: 1, 2
- L-cysteine degradation III: 1, 1
- L-cysteine biosynthesis VIII (Thermococcus kodakarensis): 1, 1
- PWY3: 1, 1
- folate polyglutamylation: 1, 1
- pyrimidine nucleobases salvage I: 1, 1
- glycerol degradation V: 1, 2
- glycerol degradation II: 1, 2
- arsenate detoxification V: 1, 1
- aldoxime degradation: 1, 0
- L-citrulline degradation: 1, 1
- S-methyl-5'-thioadenosine degradation IV: 1, 1
- S-methyl-5'-thioadenosine degradation I: 1, 1
- 5'-deoxyadenosine degradation II: 1, 1
- L-threonine degradation II: 1, 2
- UDP-beta-L-arabinose biosynthesis I (from UDP-alpha-D-xylose): 1, 1
- 4-deoxy-L-threo-hex-4-enopyranuronate degradation: 1, 1
- 3,6-anhydro-alpha-L-galactopyranose degradation: 1, 1
- purine deoxyribonucleosides salvage: 1, 1
- myo-inositol degradation I: 1, 2
- L-histidine degradation III: 1, 1
- L-glutamate degradation IX (via 4-aminobutanoate): 1, 1
- L-glutamate degradation IV: 1, 1
- taurine biosynthesis I: 1, 1
- nicotinate degradation III: 1, 1
- D-glucuronate degradation I: 1, 1
- retinoate biosynthesis I: 1, 2
- beta-alanine biosynthesis I: 1, 1
- N-methyl-Δ1-pyrrolinium cation biosynthesis: 1, 1
- type IV lipoteichoic acid biosynthesis (S. pneumoniae): 1, 2
- alpha-dystroglycan glycosylation: 1, 2
- fructose degradation: 1, 3
- coenzyme A biosynthesis II (eukaryotic): 1, 1
- L-carnitine biosynthesis: 1, 1
- phytate degradation II: 1, 1
- D-myo-inositol (1,3,4)-trisphosphate biosynthesis: 1, 1
- L-arginine degradation II (AST pathway): 1, 1
- leukotriene biosynthesis: 1, 1
- gliotoxin biosynthesis: 1, 1
- flavin biosynthesis II (archaea): 1, 1
- fatty acid biosynthesis (plant mitochondria): 1, 1
- mupirocin biosynthesis: 1, 1
- bryostatin biosynthesis: 1, 1
- pederin biosynthesis: 1, 1
- L-glutamate biosynthesis V: 1, 1
- incomplete reductive TCA cycle: 1, 1
- pyruvate fermentation to acetone: 1, 1
- pyruvate fermentation to hexanol (engineered): 1, 1
- isopropanol biosynthesis (engineered): 1, 1
- PYR-ACCOA-FROX: 1, 1
- NADH to cytochrome bo oxidase electron transfer II: 1, 3
- NADH to cytochrome bd oxidase electron transfer II: 1, 3
- nitrate reduction VIIIb (dissimilatory): 1, 3
- aerobic respiration II (cytochrome c) (yeast): 1, 3
- menaquinol-4 biosynthesis II: 1, 3
- starch degradation IV: 1, 1
- queuosine biosynthesis: 1, 1
- queuosine biosynthesis III (queuosine salvage): 1, 1
- pyrimidine deoxyribonucleotide phosphorylation: 1, 1
- methanogenesis from H2 and CO2: 1, 1
- reductive acetyl coenzyme A pathway II (autotrophic methanogens): 1, 1
- tetrapyrrole biosynthesis I (from glutamate): 1, 2
- polymyxin resistance: 1, 1
- Escherichia coli serotype O:86 O antigen biosynthesis: 1, 1
- Escherichia coli serotype O:104 O antigen biosynthesis: 1, 1
- poly(3-O-beta-D-glucopyranosyl-N-acetylgalactosamine 1-phosphate) wall teichoic acid biosynthesis: 1, 1
- Escherichia coli serotype O:9a O antigen biosynthesis: 1, 1
- D-galactarate degradation I: 1, 1
- D-glucarate degradation I: 1, 1
- glycolate and glyoxylate degradation I: 1, 1
- 2-O-alpha-mannosyl-D-glycerate degradation: 1, 1
- 2-deoxy-D-ribose degradation II: 1, 1
- L-homomethionine biosynthesis: 1, 1
- dimethylsulfoniopropanoate biosynthesis III (algae and phytoplankton): 1, 1
- ethylene biosynthesis III (microbes): 1, 1
- trans-4-hydroxy-L-proline degradation I: 1, 1
- conversion of succinate to propanoate: 1, 1
- L-methionine salvage from L-homocysteine: 1, 0
- 5,6-dimethylbenzimidazole biosynthesis II (anaerobic): 1, 1
- PWY-8095: 1, 1
- PWY-8096: 1, 1
- PWY-8097: 1, 1
- succinate fermentation to butanoate: 1, 1
- NADP-RED-FD-NADH: 1, 1

Biomass reaction Bacterial Gram-positive biomass reaction: 36.5026 H2O + 41.3099 ATP + 0.00516549 NAD + 0.302882 L-Glutamate + 0.302882 L-Glutamine + 0.00516549 NADP + 0.131709 L-Methionine + 0.00516549 S-Adenosyl-L-methionine + 0.00516549 CoA + 0.31049 L-Alanine + 0.0434226 UTP + 0.172125 L-Aspartate + 0.0652348 GTP + 0.172125 L-Asparagine + 0.224428 L-Arginine + 0.0401911 CTP + 0.25153 L-Serine + 0.0632392 L-Tryptophan + 0.204458 L-Phenylalanine + 0.128856 L-Tyrosine + 0.21682 L-Threonine + 0.475007 Glycine + 0.0660921 L-Cysteine + 0.00516549 Tetrahydrofolate + 0.00516549 10-Formyltetrahydrofolate + 0.403209 L-Leucine + 0.0142772 dATP + 0.0950965 L-Histidine + 0.357087 L-Valine + 0.02779 dGTP + 0.313819 L-Isoleucine + 0.0142772 TTP + 0.375631 L-Lysine + 0.00189231 Bactoprenyl diphosphate + 0.00516549 Heme + 0.00729432 Mn2+ + 0.00729432 Zn2+ + 0.00516549 Putrescine + 0.186865 L-Proline + 0.00729432 Co2+ + 0.00516549 Spermidine + 0.00729432 fe3 + 0.00516549 ACP + 0.00729432 Ca2+ + 0.00729432 Cu2+ + 0.00729432 Fe2+ + 0.00729432 K+ + 0.00516549 GSH + 0.00729432 Cl- + 0.00729432 Mg + 0.00189231 glycerol teichoic acid (n=45), linked, unsubstituted + 0.00189231 glycerol teichoic acid (n=45), linked, glucose substituted + 0.00189231 glycerol teichoic acid (n=45), linked, D-ala substituted + 0.02779 dCTP + 0.00729432 Sulfate + 0.00516549 FAD + 0.00516549 TPP + 0.00516549 5-Methyltetrahydrofolate + 0.00516549 Pyridoxal phosphate + 0.00516549 Riboflavin + 0.00516549 Calomide + 0.00516549 Siroheme + 0.00868944 Phosphatidylglycerol dioctadecanoyl + 0.00868944 Stearoylcardiolipin (B. subtilis) + 0.00868944 Diisoheptadecanoylphosphatidylglycerol + 0.00868944 Isoheptadecanoylcardiolipin (B. subtilis) + 0.00868944 Dianteisoheptadecanoylphosphatidylglycerol + 0.00868944 Anteisoheptadecanoylcardiolipin (B. subtilis) + 0.00868944 phosphatidylethanolamine dioctadecanoyl + 0.00868944 Dianteisoheptadecanoylphosphatidylethanolamine + 0.00868944 Diisoheptadecanoylphosphatidylethanolamine + 0.00189231 tcam + 0.00189231 Peptidoglycan polymer (n subunits) + 0.00189231 Stearoyllipoteichoic acid (n=24), linked, unsubstituted + 0.00189231 Isoheptadecanoyllipoteichoic acid (n=24), linked, unsubstituted + 0.00189231 Anteisoheptadecanoyllipoteichoic acid (n=24), linked, unsubstituted + 0.00189231 Stearoyllipoteichoic acid (n=24), linked, glucose substituted + 0.00189231 Isoheptadecanoyllipoteichoic acid (n=24), linked, glucose substituted + 0.00189231 Anteisoheptadecanoyllipoteichoic acid (n=24), linked, glucose substituted + 0.00189231 Stearoyllipoteichoic acid (n=24), linked, N-acetyl-D-glucosamine + 0.00189231 Isoheptadecanoyllipoteichoic acid (n=24), linked, N-acetyl-D-glucosamine + 0.00189231 Anteisoheptadecanoyllipoteichoic acid (n=24), linked, N-acetyl-D-glucosamine + 0.00189231 Stearoyllipoteichoic acid (n=24), linked, D-alanine substituted + 0.00189231 Isoheptadecanoyllipoteichoic acid (n=24), linked, D-alanine substituted + 0.00189231 Anteisoheptadecanoyllipoteichoic acid (n=24), linked, D-alanine substituted => 41.257 H+ + 41.257 ADP + 41.2497 Phosphate + 0.285898 PPi + 0.00516549 Dimethylbenzimidazole + 0.00756924 Peptidoglycan polymer (n-1 subunits) + 0.00516549 apo-ACP + 0.00516549 Cobinamide + Biomass